One subsystem of AGORA2 Enterococcus faecalis ERV129, a genome-scale metabolic model of Enterococcus faecalis ERV129, version 2.01: 20 reactions and 24 genes.

1. ATP:2-deoxy-5-hydroxymethylcytidine-5-diphosphate phosphotransferase
   2-Deoxy-5-hydroxymethylcytidine-5-diphosphate + ATP <-> 2-Deoxy-5-hydroxymethylcytidine-5-triphosphate + ADP  (cytosol)
   Genes: WP_002383435.1

2. Cytosine Deaminase, EC 3.5.4.1
   cytosine + H2O + H+ -> Ammonium + uracil  (cytosol)
   Genes: HMPREF1330_RS18115 or HMPREF1330_RS18160 or HMPREF1330_RS17135 or HMPREF1330_RS17130

3. Pyrimidine-Nucleoside Phosphorylase (Uracil), EC 2.4.2.2, 2.4.2.3
   phosphate + Uridine <-> alpha-D-Ribose 1-phosphate + uracil  (cytosol)
   Genes: HMPREF1330_RS12555 or WP_010714988.1

4. pyrimidine nucleoside phosphorylase cytosine, EC 2.4.2.2
   cytosine + alpha-D-Ribose 1-phosphate <-> Cytidine + phosphate  (cytosol)
   Genes: HMPREF1330_RS12555 or WP_010714988.1

5. Cytidine Deaminase, EC 3.5.4.5
   Cytidine + H2O + H+ -> Ammonium + Uridine  (cytosol)
   Genes: (WP_002368569.1 or HMPREF1330_RS12545) or HMPREF1330_RS11960

6. dCMP deaminase irreversible
   dCMP + H2O + H+ -> dUMP + Ammonium  (cytosol)
   Genes: HMPREF1330_RS07150

7. 5-Nucleotidase (dUMP), EC 3.1.3.5, 3.1.3.89
   dUMP + H2O -> Deoxyuridine + phosphate  (cytosol)
   Genes: HMPREF1330_RS16810 or WP_002415851.1

8. dCTP aminohydrolase (dUMP-forming)
   dCTP + 2 H2O -> dUMP + Ammonium + Diphosphate  (cytosol)
   Genes: WP_002368569.1 or HMPREF1330_RS12545

9. NAD dependent dihydoorotic acid dehydrogenase
   (S)-dihydroorotate + NAD+ -> H+ + NADH + Orotate  (cytosol)
   Genes: 1134787.3.1315_11.peg or 1134787.3.1316_10.peg

10. Dihydropyrimidinase (5, 6-Dihydrouracil), EC 3.5.2.2
   5,6-dihydrouracil + H2O -> N-carbamoyl-beta-alaninate + H+  (cytosol)
   Genes: WP_002382662.1 or HMPREF1330_RS15850

11. DUTP Diphosphatase, EC 3.6.1.-, 3.6.1.23, 3.6.1.9
   dUTP + H2O -> dUMP + H+ + Diphosphate  (cytosol)
   Genes: HMPREF1330_RS16900 or (HMPREF1330_RS07195 or HMPREF1330_RS11240 or WP_000242080.1 or WP_010715376.1)

12. 5-Methylcytosine aminohydrolase, EC 3.5.4.1
   5-Methylcytosine + H2O + H+ -> Ammonium + Thymine  (cytosol)
   Genes: HMPREF1330_RS17135 or HMPREF1330_RS17130 or HMPREF1330_RS18115 or HMPREF1330_RS18160

13. 5, 6-Dihydrothymine:NAD+ Oxidoreductase, EC 1.3.1.1
   H+ + NADH + Thymine -> 5,6-dihydrothymine + NAD+  (cytosol)
   Genes: WP_002382322.1 or HMPREF1330_RS09790

14. Dihydropyrimidinase (Dihydrothymine), EC 3.5.2.2
   5,6-dihydrothymine + H2O -> 3-Ureidoisobutyrate + H+  (cytosol)
   Genes: HMPREF1330_RS15850 or WP_002382662.1

15. 5-Nucleotidase (UMP), EC 3.1.3.5
   H2O + UMP -> phosphate + Uridine  (cytosol)
   Genes: HMPREF1330_RS16810 or WP_002415851.1

16. 5-Nucleotidase (dCMP), EC 3.1.3.5, 3.1.3.89
   dCMP + H2O -> Deoxycytidine + phosphate  (cytosol)
   Genes: WP_002415851.1 or HMPREF1330_RS16810

17. Deoxycytidine Deaminase, EC 3.5.4.5
   Deoxycytidine + H2O + H+ -> Deoxyuridine + Ammonium  (cytosol)
   Genes: (HMPREF1330_RS12545 or WP_002368569.1) or HMPREF1330_RS11960

18. 5-Nucleotidase (CMP), EC 3.1.3.5, 3.1.3.91
   CMP + H2O -> Cytidine + phosphate  (cytosol)
   Genes: WP_002415851.1 or HMPREF1330_RS16810

19. 5-Nucleotidase (dTMP), EC 3.1.3.35, 3.1.3.5, 3.1.3.89
   dTMP + H2O -> phosphate + Thymidine  (cytosol)
   Genes: WP_002415851.1 or HMPREF1330_RS16810

20. 5, 6-Dihydrouracil:NAD+ Oxidoreductase, EC 1.3.1.1
   5,6-dihydrouracil + NAD+ -> H+ + NADH + uracil  (cytosol)
   Genes: HMPREF1330_RS09790 or WP_002382322.1

Genes: WP_002383435.1, HMPREF1330_RS18115, HMPREF1330_RS18160, HMPREF1330_RS17135, HMPREF1330_RS17130, WP_002368569.1, HMPREF1330_RS12545, HMPREF1330_RS11960, HMPREF1330_RS07150, 1134787.3.1315_11.peg, 1134787.3.1316_10.peg, WP_002382662.1, HMPREF1330_RS15850, HMPREF1330_RS16900, HMPREF1330_RS07195, HMPREF1330_RS11240, WP_000242080.1, WP_010715376.1, HMPREF1330_RS16810, WP_002415851.1, HMPREF1330_RS12555, WP_010714988.1, HMPREF1330_RS09790, WP_002382322.1

Subsystem: Pyrimidine catabolism